One subsystem of Bproducta.tcds.top4.gramPosN.cim8.manual (NoraBeier/cAAMsGEMs_of_SIHUMIx), a genome-scale metabolic model of an organism or community that the file does not name: 10 reactions and 3 genes.
The model file names no subsystems; reactions are grouped by the subsystem or pathway that their identifiers have in BiGG, VMH, KEGG or MetaCyc, so a group may be only a fragment of its pathway.

reaction | equation | compartment | EC | gene rule | PMID
FASm220 | Arachidic acid + 3 H+ + (S)-Methylmalonyl-CoA + 2 NADPH => CO2 + CoA + H2O + Methyl behenic acid + 2 NADP+ | cytosol | - | lcl_CP039126_1_prot_QMW78706_1_2868 | -
FASm240 | 3 H+ + Methyl behenic acid + (S)-Methylmalonyl-CoA + 2 NADPH => CO2 + CoA + Dimethyl lignoceric acid + H2O + 2 NADP+ | cytosol | - | lcl_CP039126_1_prot_QMW78706_1_2868 | -
FASm260 | Dimethyl lignoceric acid + 3 H+ + (S)-Methylmalonyl-CoA + 2 NADPH => CO2 + CoA + H2O + 2 NADP+ + Tri-methyl hexacosanoate | cytosol | - | lcl_CP039126_1_prot_QMW78706_1_2868 | -
FASm280 | 3 H+ + (S)-Methylmalonyl-CoA + 2 NADPH + Tri-methyl hexacosanoate => CO2 + CoA + H2O + 2 NADP+ + Tetra-methyl octacosanoate | cytosol | - | lcl_CP039126_1_prot_QMW78706_1_2868 | -
PDIMAS | 2 H+ + Phthiocerol A + 2 Tetra-methyl octacosanoate => 2 H2O + Phthiocerol dimycocerosate A (Mtb) | cytosol | - | - | -
ARACHTA | Acyl carrier protein + Arachidyl coenzyme A <=> Eicosanoyl-ACP (n-C20:0) + CoA | cytosol | - | - | -
PREPTHS | Eicosanoyl-ACP (n-C20:0) + 14 H+ + 2 Malonyl CoA + 2 (S)-Methylmalonyl-CoA + 10 NADPH => 2 CO2 + 4 CoA + 5 H2O + 10 NADP+ + Phthiocerol precursor bound ACP | cytosol | - | lcl_CP039126_1_prot_QMW78707_1_2869 or lcl_CP039126_1_prot_QMW78708_1_2870 | -
PREPHACPH | H2O + Phthiocerol precursor bound ACP => Acyl carrier protein + H+ + Phthiocerol precursor | cytosol | - | - | -
PHTHDLS | H+ + Phthiocerol precursor => CO2 + Phthiodolone | cytosol | - | - | -
PHTHS | S-Adenosyl-L-methionine + NADPH + Phthiodolone => S-Adenosyl-L-homocysteine + NADP+ + Phthiocerol A | cytosol | - | - | -

Subsystem: Membrane Metabolism